1-Acyl-sn-glycero-3-phosphoethanolamine (N-C18:0) metabolism (SMP0695498)

Organism: Kingella oralis ATCC 51147
Category: Metabolite Pathway / Metabolic
Propagated by homology from SMP0653491

Summary:
The metabolism of 1-Acyl-sn-glycero-3-phosphoethanolamine compounds represents a tightly coordinated sequence of biosynthetic and degradative processes that connect lipid metabolism with central carbon pathways such as glycolysis. The pathway typically begins with the formation of glycerol 3-phosphate, generated through the NADPH-dependent reduction of dihydroxyacetone phosphate (DHAP) by glycerol-3-phosphate dehydrogenase, linking the lipid pathway to glycolytic intermediates. This glycerol 3-phosphate then serves as a foundational scaffold for phospholipid biosynthesis. In the first acylation step, glycerol-3-phosphate acyltransferase transfers an acyl group from a corresponding acyl-CoA (such as lauroyl-, myristoyl-, or palmitoyl-CoA) to the sn-1 position, producing a lysophosphatidic acid (LysoPA) species. A second acyl chain, typically unsaturated, is added at the sn-2 position by 1-acylglycerol-3-phosphate O-acyltransferase, forming a fully acylated phosphatidic acid (PA). This PA is then activated by CDP-diglyceride synthetase using cytidine triphosphate (CTP) to yield CDP-diacylglycerol (CDP-DG), a key intermediate in the biosynthesis of phospholipids. Through the action of phosphatidylserine synthase, L-serine is incorporated to form phosphatidylserine (PS), which is subsequently decarboxylated by phosphatidylserine decarboxylase to produce phosphatidylethanolamine (PE). This PE can then undergo N-acylation of its ethanolamine headgroup, catalyzed by phospholipase A1, which transfers an additional acyl group (often saturated) from an acyl-CoA to form 1-Acyl-sn-glycero-3-phosphoethanolamine (N-acyl-PE). At this point, the N-acyl-PE molecule may function as a membrane-associated signaling or structural lipid. However, it can also be routed back into central metabolism. Glycerophosphoryl diester phosphodiesterase hydrolyzes the compound to yield 1-acyl-sn-glycerol 3-phosphate, ethanolamine, and a proton. The liberated ethanolamine is further catabolized by ethanolamine ammonia-lyase, which converts it into acetaldehyde and ammonia. Acetaldehyde is then oxidized by acetaldehyde dehydrogenase in the presence of NAD⁺ and Coenzyme A to form acetyl-CoA, a core metabolic intermediate that feeds directly into the TCA cycle or glycolysis via the acetyl-CoA.